One subsystem of Lactobacillus plantarum strain Lp813 (Tjmoutinho/Lactobacillus), a genome-scale metabolic model of Lactiplantibacillus plantarum: 8 reactions and 7 genes.
The model file names no subsystems; reactions are grouped by the subsystem or pathway that their identifiers have in BiGG, VMH, KEGG or MetaCyc, so a group may be only a fragment of its pathway.

1. ATP:thiamine diphosphotransferase, EC 2.7.6.2
   ATP + Thiamin <-> AMP + TPP + H+  (cytosol)
   Genes: 1590_._485_._peg_._2677

2. ATP:thiamin-phosphate phosphotransferase, EC 2.7.4.16
   ATP + H+ + Thiamine phosphate <-> ADP + TPP  (cytosol)
   Genes: 1590_._485_._peg_._757

3. Thiamin hydrolase, EC 3.5.99.2
   H2O + Thiamin -> H+ + Toxopyrimidine + 4-Methyl-5--2-hydroxyethyl-thiazole  (cytosol)
   Genes: 1590_._485_._peg_._2098

4. ATP:4-amino-5-hydroxymethyl-2-methylpyrimidine 5-phosphotransferase, EC 2.7.1.49
   ATP + Toxopyrimidine <-> ADP + H+ + 4-Amino-5-phosphomethyl-2-methylpyrimidine  (cytosol)
   Genes: 1590_._485_._peg_._1260

5. ATP:4-amino-2-methyl-5-phosphomethylpyrimidine phosphotransferase, EC 2.7.4.7
   ATP + H+ + 4-Amino-5-phosphomethyl-2-methylpyrimidine <-> ADP + 4-Amino-2-methyl-5-diphosphomethylpyrimidine  (cytosol)
   Genes: 1590_._485_._peg_._1260

6. 2-methyl-4-amino-5-hydroxymethylpyrimidine-diphosphate:4-methyl-5-(2-phosphoethyl)-thiazole 2-methyl-4-aminopyridine-5-methenyltransferase, EC 2.5.1.3
   4-Methyl-5--2-phosphoethyl-thiazole + 4-Amino-2-methyl-5-diphosphomethylpyrimidine <-> PPi + Thiamine phosphate  (cytosol)
   Genes: 1590_._485_._peg_._1261

7. ATP:4-methyl-5-(2-hydroxyethyl)-thiazole 2-phosphotransferase, EC 2.7.1.50
   ATP + 4-Methyl-5--2-hydroxyethyl-thiazole <-> ADP + H+ + 4-Methyl-5--2-phosphoethyl-thiazole  (cytosol)
   Genes: 1590_._485_._peg_._1259

8. 1-Deoxy-D-xylulose-5-phosphate pyruvate-lyase (carboxylating), EC 2.2.1.7
   Pyruvate + H+ + Glyceraldehyde3-phosphate -> CO2 + 1-deoxy-D-xylulose5-phosphate  (cytosol)
   Genes: 1590_._485_._peg_._2905

Subsystem: Thiamine metabolism